Cardiolipin Biosynthesis CL(15:0/i-17:0/19:0/i-22:0) (SMP0301220)

Organism: Mus musculus
Category: Metabolite Pathway / Metabolic

Reactions among these elements:
1. Dihydroxyacetone phosphate + NADH => Glycerol 3-phosphate + NAD; catalyst: Glycerol-3-phosphate dehydrogenase [NAD(+)], cytoplasmic (Gpd1)
2. CDP-DG(15:0/15:0) + Glycerol 3-phosphate => PGP(15:0/15:0) + Cytidine monophosphate; catalyst: CDP-diacylglycerol--glycerol-3-phosphate 3-phosphatidyltransferase, mitochondrial

Proteins:
Glycerol-3-phosphate dehydrogenase [NAD(+)], cytoplasmic (Gpd1, P13707); Glycerol-3-phosphate dehydrogenase [NAD(+)], cytoplasmic (Gpd1, Q5DTS5); 1-Acyl-sn-glycerol-3-phosphate acyltransferase epsilon (Agpat5, Q9D1E8); 1-acyl-sn-glycerol-3-phosphate acyltransferase epsilon (Agpat5, Q8CGN6); Phosphatidate cytidylyltransferase 2 (Cds2, Q99L43); Phosphatidate cytidylyltransferase 2 (Cds2, Q6NSU1); CDP-diacylglycerol--glycerol-3-phosphate 3-phosphatidyltransferase, mitochondrial (Pgs1, Q8BHF7); CDP-diacylglycerol--glycerol-3-phosphate 3-phosphatidyltransferase, mitochondrial (Pgs1, Q8R4R7); Phosphatidylglycerophosphatase and protein-tyrosine phosphatase 1 (Ptpmt1, Q66GT5); Phosphatidylglycerophosphatase and protein-tyrosine phosphatase 1 (Ptpmt1, Q9D622); Glycerol-3-phosphate acyltransferase; Cardiolipin synthase

Genes in the diagram:
Gpam, Crls1

Metabolites:
CDP-DG(15:0/15:0); Coenzyme A; Cytidine monophosphate; Cytidine triphosphate; Dihydroxyacetone phosphate; Glycerol 3-phosphate; Hydrogen Ion; LysoPA(15:0/0:0); NAD; NADH; Oleoyl-CoA; PA(15:0/15:0); PG(16:0/16:0); PGP(15:0/15:0); Phosphate; Pyrophosphate; Tetradecanoyl-CoA ; Water

Summary:
Cardiolipin (CL) is an important component of the inner mitochondrial membrane where it constitutes about 20% of the total lipid composition. It is essential for the optimal function of numerous enzymes that are involved in mitochondrial energy metabolism (Wikipedia). Cardiolipin biosynthesis occurs mainly in the mitochondria, but there also exists an alternative synthesis route for CDP-diacylglycerol that takes place in the endoplasmic reticulum. This second route may supplement this pathway. All membrane-localized enzymes are coloured dark green in the image. First, dihydroxyacetone phosphate (or glycerone phosphate) from glycolysis is used by the cytosolic enzyme glycerol-3-phosphate dehydrogenase [NAD(+)] to synthesize sn-glycerol 3-phosphate. Second, the mitochondrial outer membrane enzyme glycerol-3-phosphate acyltransferase esterifies an acyl-group to the sn-1 position of sn-glycerol 3-phosphate to form 1-acyl-sn-glycerol 3-phosphate (lysophosphatidic acid or LPA). Third, the enzyme 1-acyl-sn-glycerol-3-phosphate acyltransferase converts LPA into phosphatidic acid (PA or 1,2-diacyl-sn-glycerol 3-phosphate) by esterifying an acyl-group to the sn-2 position of the glycerol backbone. PA is then transferred to the inner mitochondrial membrane to continue cardiolipin synthesis. Fourth, magnesium-dependent phosphatidate cytidylyltransferase catalyzes the conversion of PA into CDP-diacylglycerol. Fifth, CDP-diacylglycerol--glycerol-3-phosphate 3-phosphatidyltransferase synthesizes phosphatidylglycerophosphate (PGP). Sixth, phosphatidylglycerophosphatase and protein-tyrosine phosphatase dephosphorylates PGP to form phosphatidylglycerol (PG). Last, cardiolipin synthase catalyzes the synthesis of cardiolipin by transferring a phosphatidyl group from a second CDP-diacylglycerol to PG. It requires a divalent metal cation cofactor.

References:
PMID 3027100, PMID 3755721, PMID 3015943, PMID 1721057, PMID 16682971, PMID 16141072